483.52 (emmamglass/PATHGENN): Biotin metabolism
Organism: Neisseria cinerea
6 reactions and 6 genes.
The model file names no subsystems; reactions are grouped by the subsystem or pathway that their identifiers have in BiGG, VMH, KEGG or MetaCyc, so a group may be only a fragment of its pathway.
Gene identifiers with a prefix, such as ncz:NCTC10294_01398, appear to be sequence matches in KEGG and can belong to other species.

1. Biotin:CoA ligase (AMP-forming), EC 6.2.1.11, 6.3.4.10, 6.3.4.11
   BIOT + ATP → Biotinyl-5-AMP + PPi  (cytosol)
   Genes: ncz:NCTC10294_01398

2. Biotinyl-5'-AMP:apo-[carboxylase] ligase (AMP-forming), EC 6.3.4.10, 6.3.4.11, 6.3.4.15
   Apo-[carboxylase] + Biotinyl-5-AMP ⇌ AMP + 2 H+ + Holo-[carboxylase]  (cytosol)
   Genes: ncz:NCTC10294_01398

3. S-Adenosyl-L-Methionine:Malonyl-Coa O-Methyltransferase, EC 2.1.1.197
   S-Adenosyl-L-methionine + Malonyl-CoA ⇌ Malonyl-CoA methyl ester + S-Adenosyl-homocysteine  (cytosol)
   Genes: ncz:NCTC10294_01504

4. Pimelyl-[Acyl-Carrier Protein] Methyl Ester Hydrolase, EC 3.1.1.85
   O-[S-(6-methoxycarbonylhexanoyl)pantetheine-4'-phosphoryl]-L-serine(1-) residue + H2O ⇌ 7-Hydroxy-7-oxoheptanoyl-[acyl-carrier protein] + Methanol  (cytosol)
   Genes: ncz:NCTC10294_01505

5. 7,8-diaminonanoate transaminase, EC 2.6.1.62
   8-Amino-7-oxononanoate + S-Adenosyl-L-methionine ⇌ S-Adenosyl-4-methylthio-2-oxobutanoate + 7-8-Diaminononanoate  (cytosol)
   Genes: ncz:NCTC10294_00371

6. 7,8-Diaminononanoate:carbon-dioxide cyclo-ligase, EC 6.3.3.3
   7-8-Diaminononanoate + ATP + CO2 → Dethiobiotin + ADP + Phosphate + 3 H+  (cytosol)
   Genes: ncz:NCTC10294_00372 or sgl:SG1466

Genes: ncz:NCTC10294_00372, sgl:SG1466, ncz:NCTC10294_01398, ncz:NCTC10294_01504, ncz:NCTC10294_01505, ncz:NCTC10294_00371